Glycerophospholipid metabolism in an organism or community that the file does not name (part 2 of 2)
Subsystem of NT5074 (franciscozorrilla/melanie_screen_GEMs), a genome-scale metabolic model of an organism or community that the file does not name. It holds 188 reactions and 11 genes.
The model file names no subsystems; reactions are grouped by the subsystem or pathway that their identifiers have in BiGG, VMH, KEGG or MetaCyc, so a group may be only a fragment of its pathway.

98. Lysophospholipase L2 (2-acylglycerophosphoethanolamine, n-C14:0)
   2-Acyl-sn-glycero-3-phosphoethanolamine (n-C14:0) + H2O => Sn-Glycero-3-phosphoethanolamine + H+ + Tetradecanoate (n-C14:0)  (cytosol)

99. Lysophospholipase L2 (2-acylglycerophosphoethanolamine, n-C14:1)
   2-Acyl-sn-glycero-3-phosphoethanolamine (n-C14:1) + H2O => Sn-Glycero-3-phosphoethanolamine + H+ + Tetradecenoate (n-C14:1)  (cytosol)

100. Lysophospholipase L2 (2-acylglycerophosphoethanolamine, n-C16:0), EC 3.1.1.5
   2-Acyl-sn-glycero-3-phosphoethanolamine (n-C16:0) + H2O => Sn-Glycero-3-phosphoethanolamine + H+ + Hexadecanoate (n-C16:0)  (cytosol)

101. Lysophospholipase L2 (2-acylglycerophosphoethanolamine, n-C16:1)
   2-Acyl-sn-glycero-3-phosphoethanolamine (n-C16:1) + H2O => Sn-Glycero-3-phosphoethanolamine + H+ + Hexadecenoate (n-C16:1)  (cytosol)

102. Lysophospholipase L2 (2-acylglycerophosphoethanolamine, n-C18:0), EC 3.1.1.5
   2-Acyl-sn-glycero-3-phosphoethanolamine (n-C18:0) + H2O => Sn-Glycero-3-phosphoethanolamine + H+ + Octadecanoate (n-C18:0)  (cytosol)

103. Lysophospholipase L2 (2-acylglycerophosphoglycerol, n-C12:0)
   2-Acyl-sn-glycero-3-phosphoglycerol (n-C12:0) + H2O => Dodecanoate (n-C12:0) + Glycerophosphoglycerol + H+  (cytosol)

104. Glycerophosphodiester phosphodiesterase (Glycerophosphoglycerol), EC 3.1.4.46
   Glycerophosphoglycerol + H2O => Glycerol + Glycerol 3-phosphate + H+  (cytosol)
   Genes: NZ_CP050956_1_109 or NZ_CP050956_1_2388

105. Lysophospholipase L2 (2-acylglycerophosphoglycerol, n-C14:0)
   2-Acyl-sn-glycero-3-phosphoglycerol (n-C14:0) + H2O => Glycerophosphoglycerol + H+ + Tetradecanoate (n-C14:0)  (cytosol)

106. Lysophospholipase L2 (2-acylglycerophosphoglycerol, n-C14:1)
   2-Acyl-sn-glycero-3-phosphoglycerol (n-C14:1) + H2O => Glycerophosphoglycerol + H+ + Tetradecenoate (n-C14:1)  (cytosol)

107. Lysophospholipase L2 (2-acylglycerophosphoglycerol, n-C16:0)
   2-Acyl-sn-glycero-3-phosphoglycerol (n-C16:0) + H2O => Glycerophosphoglycerol + H+ + Hexadecanoate (n-C16:0)  (cytosol)

108. Lysophospholipase L2 (2-acylglycerophosphoglycerol, n-C16:1)
   2-Acyl-sn-glycero-3-phosphoglycerol (n-C16:1) + H2O => Glycerophosphoglycerol + H+ + Hexadecenoate (n-C16:1)  (cytosol)

109. Lysophospholipase L2 (2-acylglycerophosphoglycerol, n-C18:0)
   2-Acyl-sn-glycero-3-phosphoglycerol (n-C18:0) + H2O => Glycerophosphoglycerol + H+ + Octadecanoate (n-C18:0)  (cytosol)

110. Lysophospholipase L2 (2-acylglycerophosphoglycerol, n-C18:1)
   2-Acyl-sn-glycero-3-phosphoglycerol (n-C18:1) + H2O => Glycerophosphoglycerol + H+ + Octadecenoate (n-C18:1)  (cytosol)

111. Phosphatidate phosphatase (periplasmic, n-C14:1)
   H2O + 1,2-ditetradec-7-enoyl-sn-glycerol 3-phosphate => 1,2-Diacyl-sn-glycerol (ditetradec-7-enoyl, n-C14:1) + Phosphate  (periplasm)

112. Phosphatidate phosphatase (periplasmic, n-C16:1)
   H2O + 1,2-dihexadec-9-enoyl-sn-glycerol 3-phosphate => 1,2-Diacyl-sn-glycerol (dihexadec-9-enoyl, n-C16:1) + Phosphate  (periplasm)

113. Phosphatidate phosphatase (periplasmic, n-C18:1)
   H2O + 1,2-dioctadec-11-enoyl-sn-glycerol 3-phosphate => 1,2-Diacyl-sn-glycerol (dioctadec-11-enoyl, n-C18:1) + Phosphate  (periplasm)

114. Phosphatidylglycerol phosphate phosphatase (periplasm, n-C14:0), EC 3.1.3.27
   H2O + Phosphatidylglycerophosphate (didodecanoyl, n-C12:0) => Phosphatidylglycerol (didodecanoyl, n-C12:0) + Phosphate  (periplasm)

115. Phospholipase A1 (phosphatidylglycerol, n-C12:0) (periplasm)
   H2O + Phosphatidylglycerol (didodecanoyl, n-C12:0) => 2-Acyl-sn-glycero-3-phosphoglycerol (n-C12:0) + Dodecanoate (n-C12:0) + H+  (periplasm)
   Genes: NZ_CP050956_1_2582

116. Phospholipase A2 (phosphatidylglycerol, n-C12:0) (periplasm)
   H2O + Phosphatidylglycerol (didodecanoyl, n-C12:0) => 1-Acyl-sn-glycero-3-phosphoglycerol (n-C12:0) + Dodecanoate (n-C12:0) + H+  (periplasm)
   Genes: NZ_CP050956_1_2582

117. Lysophospholipase L1 (2-acylglycerophosphoglycerol, n-C12:0) (periplasm)
   1-Acyl-sn-glycero-3-phosphoglycerol (n-C12:0) + H2O => Dodecanoate (n-C12:0) + Glycerophosphoglycerol + H+  (periplasm)

118. Glycerophosphodiester phosphodiesterase (Glycerophosphoglycerol), EC 3.1.4.46
   Glycerophosphoglycerol + H2O => Glycerol + Glycerol 3-phosphate + H+  (periplasm)

119. Cardiolipin synthase (periplasmic, n-C14:0)
   2 Phosphatidylglycerol (ditetradecanoyl, n-C14:0) <=> Cardiolipin (tetratetradecanoyl, n-C14:0) + Glycerol  (periplasm)

120. Cardiolipin hydrolase (periplasm, n-C14:0)
   Cardiolipin (tetratetradecanoyl, n-C14:0) + H2O => H+ + 1,2-ditetradecanoyl-sn-glycerol 3-phosphate + Phosphatidylglycerol (ditetradecanoyl, n-C14:0)  (periplasm)

121. Phosphatidate phosphatase (periplasmic, n-C14:0)
   H2O + 1,2-ditetradecanoyl-sn-glycerol 3-phosphate => 1,2-Diacyl-sn-glycerol (ditetradecanoyl, n-C14:0) + Phosphate  (periplasm)

122. Phospholipase A1 (phosphatidate, n-C14:0) (periplasm), EC 3.1.1.32
   H2O + 1,2-ditetradecanoyl-sn-glycerol 3-phosphate => 2-tetradecanoyl-sn-glycerol 3-phosphate + Tetradecanoate (n-C14:0)  (periplasm)
   Genes: NZ_CP050956_1_2582

123. Phospholipase A2 (phosphatidate, n-C14:0) (periplasm), EC 3.1.1.4
   H2O + 1,2-ditetradecanoyl-sn-glycerol 3-phosphate => 1-tetradecanoyl-sn-glycerol 3-phosphate + H+ + Tetradecanoate (n-C14:0)  (periplasm)
   Genes: NZ_CP050956_1_2582

124. Lysophospholipase L1 (2-acylglycerophosphotidate, n-C14:0) (periplasm), EC 3.1.1.5
   1-tetradecanoyl-sn-glycerol 3-phosphate + H2O => Glycerol 3-phosphate + H+ + Tetradecanoate (n-C14:0)  (periplasm)

125. Phospholipase A1 (phosphatidylglycerol, n-C14:0) (periplasm)
   H2O + Phosphatidylglycerol (ditetradecanoyl, n-C14:0) => 2-Acyl-sn-glycero-3-phosphoglycerol (n-C14:0) + H+ + Tetradecanoate (n-C14:0)  (periplasm)
   Genes: NZ_CP050956_1_2582

126. Phospholipase A2 (phosphatidylglycerol, n-C14:0) (periplasm)
   H2O + Phosphatidylglycerol (ditetradecanoyl, n-C14:0) => 1-Acyl-sn-glycero-3-phosphoglycerol (n-C14:0) + H+ + Tetradecanoate (n-C14:0)  (periplasm)
   Genes: NZ_CP050956_1_2582

127. Lysophospholipase L1 (2-acylglycerophosphoglycerol, n-C14:0) (periplasm)
   1-Acyl-sn-glycero-3-phosphoglycerol (n-C14:0) + H2O => Glycerophosphoglycerol + H+ + Tetradecanoate (n-C14:0)  (periplasm)

128. Phosphatidylglycerol phosphate phosphatase (periplasm, n-C14:0)
   H2O + Phosphatidylglycerophosphate (ditetradecanoyl, n-C14:0) => Phosphatidylglycerol (ditetradecanoyl, n-C14:0) + Phosphate  (periplasm)

129. Phosphatidylglycerol phosphate phosphatase (periplasm, n-C14:1)
   H2O + Phosphatidylglycerophosphate (ditetradec-7-enoyl, n-C14:1) => Phosphatidylglycerol (ditetradec-7-enoyl, n-C14:1) + Phosphate  (periplasm)

130. Phospholipase A1 (phosphatidylglycerol, n-C14:1) (periplasm)
   H2O + Phosphatidylglycerol (ditetradec-7-enoyl, n-C14:1) => 2-Acyl-sn-glycero-3-phosphoglycerol (n-C14:1) + H+ + Tetradecenoate (n-C14:1)  (periplasm)
   Genes: NZ_CP050956_1_2582

131. Phospholipase A2 (phosphatidylglycerol, n-C14:1) (periplasm)
   H2O + Phosphatidylglycerol (ditetradec-7-enoyl, n-C14:1) => 1-Acyl-sn-glycero-3-phosphoglycerol (n-C14:1) + H+ + Tetradecenoate (n-C14:1)  (periplasm)
   Genes: NZ_CP050956_1_2582

132. Lysophospholipase L1 (2-acylglycerophosphoglycerol, n-C14:1) (periplasm)
   1-Acyl-sn-glycero-3-phosphoglycerol (n-C14:1) + H2O => Glycerophosphoglycerol + H+ + Tetradecenoate (n-C14:1)  (periplasm)

133. Phosphatidylglycerol phosphate phosphatase (periplasm, n-C16:0), EC 3.1.3.27
   H2O + Phosphatidylglycerophosphate (dihexadecanoyl, n-C16:0) => Phosphatidylglycerol (dihexadecanoyl, n-C16:0) + Phosphate  (periplasm)

134. Phospholipase A1 (phosphatidylglycerol, n-C16:0) (periplasm)
   H2O + Phosphatidylglycerol (dihexadecanoyl, n-C16:0) => 2-Acyl-sn-glycero-3-phosphoglycerol (n-C16:0) + H+ + Hexadecanoate (n-C16:0)  (periplasm)
   Genes: NZ_CP050956_1_2582

135. Phospholipase A2 (phosphatidylglycerol, n-C16:0) (periplasm)
   H2O + Phosphatidylglycerol (dihexadecanoyl, n-C16:0) => 1-Acyl-sn-glycero-3-phosphoglycerol (n-C16:0) + H+ + Hexadecanoate (n-C16:0)  (periplasm)
   Genes: NZ_CP050956_1_2582

136. Lysophospholipase L1 (2-acylglycerophosphoglycerol, n-C16:0) (periplasm)
   1-Acyl-sn-glycero-3-phosphoglycerol (n-C16:0) + H2O => Glycerophosphoglycerol + H+ + Hexadecanoate (n-C16:0)  (periplasm)

137. Phosphatidylglycerol phosphate phosphatase (periplasm, n-C16:1), EC 3.1.3.27
   H2O + Phosphatidylglycerophosphate (dihexadec-9-enoyl, n-C16:1) => Phosphatidylglycerol (dihexadec-9-enoyl, n-C16:1) + Phosphate  (periplasm)

138. Phospholipase A1 (phosphatidylglycerol, n-C16:1) (periplasm)
   H2O + Phosphatidylglycerol (dihexadec-9-enoyl, n-C16:1) => 2-Acyl-sn-glycero-3-phosphoglycerol (n-C16:1) + H+ + Hexadecenoate (n-C16:1)  (periplasm)
   Genes: NZ_CP050956_1_2582

139. Phospholipase A2 (phosphatidylglycerol, n-C16:1) (periplasm)
   H2O + Phosphatidylglycerol (dihexadec-9-enoyl, n-C16:1) => 1-Acyl-sn-glycero-3-phosphoglycerol (n-C16:1) + H+ + Hexadecenoate (n-C16:1)  (periplasm)
   Genes: NZ_CP050956_1_2582

140. Lysophospholipase L1 (2-acylglycerophosphoglycerol, n-C16:1) (periplasm)
   1-Acyl-sn-glycero-3-phosphoglycerol (n-C16:1) + H2O => Glycerophosphoglycerol + H+ + Hexadecenoate (n-C16:1)  (periplasm)

141. Phosphatidylglycerol phosphate phosphatase (periplasm, n-C18:0), EC 3.1.3.27
   H2O + Phosphatidylglycerophosphate (dioctadecanoyl, n-C18:0) => Phosphatidylglycerol (dioctadecanoyl, n-C18:0) + Phosphate  (periplasm)

142. Phospholipase A1 (phosphatidylglycerol, n-C18:0) (periplasm)
   H2O + Phosphatidylglycerol (dioctadecanoyl, n-C18:0) => 2-Acyl-sn-glycero-3-phosphoglycerol (n-C18:0) + H+ + Octadecanoate (n-C18:0)  (periplasm)
   Genes: NZ_CP050956_1_2582

143. Phospholipase A2 (phosphatidylglycerol, n-C18:0) (periplasm)
   H2O + Phosphatidylglycerol (dioctadecanoyl, n-C18:0) => 1-Acyl-sn-glycero-3-phosphoglycerol (n-C18:0) + H+ + Octadecanoate (n-C18:0)  (periplasm)
   Genes: NZ_CP050956_1_2582

144. Lysophospholipase L1 (2-acylglycerophosphoglycerol, n-C18:0) (periplasm)
   1-Acyl-sn-glycero-3-phosphoglycerol (n-C18:0) + H2O => Glycerophosphoglycerol + H+ + Octadecanoate (n-C18:0)  (periplasm)

145. Phosphatidylglycerol phosphate phosphatase (periplasm, n-C18:1), EC 3.1.3.27
   H2O + Phosphatidylglycerophosphate (dioctadec-11-enoyl, n-C18:1) => Phosphatidylglycerol (dioctadec-11-enoyl, n-C18:1) + Phosphate  (periplasm)

146. Phospholipase A1 (phosphatidylglycerol, n-C18:1) (periplasm)
   H2O + Phosphatidylglycerol (dioctadec-11-enoyl, n-C18:1) => 2-Acyl-sn-glycero-3-phosphoglycerol (n-C18:1) + H+ + Octadecenoate (n-C18:1)  (periplasm)
   Genes: NZ_CP050956_1_2582

147. Phospholipase A2 (phosphatidylglycerol, n-C18:1) (periplasm)
   H2O + Phosphatidylglycerol (dioctadec-11-enoyl, n-C18:1) => 1-Acyl-sn-glycero-3-phosphoglycerol (n-C18:1) + H+ + Octadecenoate (n-C18:1)  (periplasm)
   Genes: NZ_CP050956_1_2582

148. Lysophospholipase L1 (2-acylglycerophosphoglycerol, n-C18:1) (periplasm)
   1-Acyl-sn-glycero-3-phosphoglycerol (n-C18:1) + H2O => Glycerophosphoglycerol + H+ + Octadecenoate (n-C18:1)  (periplasm)

149. Phospholipase A1 (phosphatidate, n-C12:0) (periplasm), EC 3.1.1.32
   H2O + 1,2-didodecanoyl-sn-glycerol 3-phosphate => 2-dodecanoyl-sn-glycerol 3-phosphate + Dodecanoate (n-C12:0)  (periplasm)
   Genes: NZ_CP050956_1_2582

150. Phospholipase A1 (phosphatidate, n-C14:1) (periplasm), EC 3.1.1.32
   H2O + 1,2-ditetradec-7-enoyl-sn-glycerol 3-phosphate => 2-tetradec-7-enoyl-sn-glycerol 3-phosphate + Tetradecenoate (n-C14:1)  (periplasm)
   Genes: NZ_CP050956_1_2582

151. Phospholipase A1 (phosphatidate, n-C16:0) (periplasm), EC 3.1.1.32
   H2O + 1,2-dihexadecanoyl-sn-glycerol 3-phosphate => 2-hexadecanoyl-sn-glycerol 3-phosphate + Hexadecanoate (n-C16:0)  (periplasm)
   Genes: NZ_CP050956_1_2582

152. Phospholipase A1 (phosphatidate, n-C16:1) (periplasm)
   H2O + 1,2-dihexadec-9-enoyl-sn-glycerol 3-phosphate => 2-hexadec-9-enoyl-sn-glycerol 3-phosphate + Hexadecenoate (n-C16:1)  (periplasm)
   Genes: NZ_CP050956_1_2582

153. Phospholipase A1 (phosphatidate, n-C18:0) (periplasm), EC 3.1.1.32
   H2O + 1,2-dioctadecanoyl-sn-glycerol 3-phosphate => 2-octadecanoyl-sn-glycerol 3-phosphate + Octadecanoate (n-C18:0)  (periplasm)
   Genes: NZ_CP050956_1_2582

154. Phospholipase A1 (phosphatidate, n-C18:1) (periplasm)
   H2O + 1,2-dioctadec-11-enoyl-sn-glycerol 3-phosphate => 2-octadec-11-enoyl-sn-glycerol 3-phosphate + Octadecenoate (n-C18:1)  (periplasm)
   Genes: NZ_CP050956_1_2582

155. Phospholipase A1 (phosphatidylethanolamine, n-C12:0) (periplasm)
   H2O + Phosphatidylethanolamine (didodecanoyl, n-C12:0) => 2-Acyl-sn-glycero-3-phosphoethanolamine (n-C12:0) + Dodecanoate (n-C12:0) + H+  (periplasm)
   Genes: NZ_CP050956_1_2582

156. Phospholipase A1 (phosphatidylethanolamine, n-C14:0) (periplasm)
   H2O + Phosphatidylethanolamine (ditetradecanoyl, n-C14:0) => 2-Acyl-sn-glycero-3-phosphoethanolamine (n-C14:0) + H+ + Tetradecanoate (n-C14:0)  (periplasm)
   Genes: NZ_CP050956_1_2582

157. Phospholipase A1 (phosphatidylethanolamine, n-C14:1) (periplasm)
   H2O + Phosphatidylethanolamine (ditetradec-7-enoyl, n-C14:1) => 2-Acyl-sn-glycero-3-phosphoethanolamine (n-C14:1) + H+ + Tetradecenoate (n-C14:1)  (periplasm)
   Genes: NZ_CP050956_1_2582

158. Phospholipase A1 (phosphatidylethanolamine, n-C16:0) (periplasm), EC 3.1.1.32
   H2O + Phosphatidylethanolamine (dihexadecanoyl, n-C16:0) => 2-Acyl-sn-glycero-3-phosphoethanolamine (n-C16:0) + H+ + Hexadecanoate (n-C16:0)  (periplasm)
   Genes: NZ_CP050956_1_2582

159. Phospholipase A1 (phosphatidylethanolamine, n-C16:1) (periplasm)
   H2O + Phosphatidylethanolamine (dihexadec-9enoyl, n-C16:1) => 2-Acyl-sn-glycero-3-phosphoethanolamine (n-C16:1) + H+ + Hexadecenoate (n-C16:1)  (periplasm)
   Genes: NZ_CP050956_1_2582

160. Phospholipase A1 (phosphatidylethanolamine, n-C18:0) (periplasm), EC 3.1.1.32
   H2O + Phosphatidylethanolamine (dioctadecanoyl, n-C18:0) => 2-Acyl-sn-glycero-3-phosphoethanolamine (n-C18:0) + H+ + Octadecanoate (n-C18:0)  (periplasm)
   Genes: NZ_CP050956_1_2582

161. Phospholipase A1 (phosphatidylethanolamine, n-C18:1) (periplasm)
   H2O + Phosphatidylethanolamine (dioctadec-11-enoyl, n-C18:1) => 2-Acyl-sn-glycero-3-phosphoethanolamine (n-C18:1) + H+ + Octadecenoate (n-C18:1)  (periplasm)
   Genes: NZ_CP050956_1_2582

162. Phospholipase A2 (phosphatidate, n-C12:0) (periplasm), EC 3.1.1.4
   H2O + 1,2-didodecanoyl-sn-glycerol 3-phosphate => 1-dodecanoyl-sn-glycerol 3-phosphate + Dodecanoate (n-C12:0) + H+  (periplasm)
   Genes: NZ_CP050956_1_2582

163. Lysophospholipase L1 (2-acylglycerophosphotidate, n-C12:0) (periplasm), EC 3.1.1.5
   1-dodecanoyl-sn-glycerol 3-phosphate + H2O => Dodecanoate (n-C12:0) + Glycerol 3-phosphate + H+  (periplasm)

164. Phospholipase A2 (phosphatidate, n-C14:1) (periplasm), EC 3.1.1.4
   H2O + 1,2-ditetradec-7-enoyl-sn-glycerol 3-phosphate => 1-tetradec-7-enoyl-sn-glycerol 3-phosphate + H+ + Tetradecenoate (n-C14:1)  (periplasm)
   Genes: NZ_CP050956_1_2582

165. Lysophospholipase L1 (2-acylglycerophosphotidate, n-C14:1) (periplasm), EC 3.1.1.5
   1-tetradec-7-enoyl-sn-glycerol 3-phosphate + H2O => Glycerol 3-phosphate + H+ + Tetradecenoate (n-C14:1)  (periplasm)

166. Phospholipase A2 (phosphatidate, n-C16:0) (periplasm), EC 3.1.1.4
   H2O + 1,2-dihexadecanoyl-sn-glycerol 3-phosphate => 1-hexadecanoyl-sn-glycerol 3-phosphate + H+ + Hexadecanoate (n-C16:0)  (periplasm)
   Genes: NZ_CP050956_1_2582

167. Lysophospholipase L1 (2-acylglycerophosphotidate, n-C16:0) (periplasm), EC 3.1.1.5
   1-hexadecanoyl-sn-glycerol 3-phosphate + H2O => Glycerol 3-phosphate + H+ + Hexadecanoate (n-C16:0)  (periplasm)

168. Phospholipase A2 (phosphatidate, n-C16:1) (periplasm)
   H2O + 1,2-dihexadec-9-enoyl-sn-glycerol 3-phosphate => 1-hexadec-9-enoyl-sn-glycerol 3-phosphate + H+ + Hexadecenoate (n-C16:1)  (periplasm)
   Genes: NZ_CP050956_1_2582

169. Lysophospholipase L1 (2-acylglycerophosphotidate, n-C16:1) (periplasm)
   1-hexadec-9-enoyl-sn-glycerol 3-phosphate + H2O => Glycerol 3-phosphate + H+ + Hexadecenoate (n-C16:1)  (periplasm)

170. Phospholipase A2 (phosphatidate, n-C18:0) (periplasm), EC 3.1.1.4
   H2O + 1,2-dioctadecanoyl-sn-glycerol 3-phosphate => 1-octadecanoyl-sn-glycerol 3-phosphate + H+ + Octadecanoate (n-C18:0)  (periplasm)
   Genes: NZ_CP050956_1_2582

171. Lysophospholipase L1 (2-acylglycerophosphotidate, n-C18:0) (periplasm), EC 3.1.1.5
   1-octadecanoyl-sn-glycerol 3-phosphate + H2O => Glycerol 3-phosphate + H+ + Octadecanoate (n-C18:0)  (periplasm)

172. Phospholipase A2 (phosphatidate, n-C18:1) (periplasm)
   H2O + 1,2-dioctadec-11-enoyl-sn-glycerol 3-phosphate => 1-octadec-11-enoyl-sn-glycerol 3-phosphate + H+ + Octadecenoate (n-C18:1)  (periplasm)
   Genes: NZ_CP050956_1_2582

173. Lysophospholipase L1 (2-acylglycerophosphotidate, n-C18:1) (periplasm)
   1-octadec-11-enoyl-sn-glycerol 3-phosphate + H2O => Glycerol 3-phosphate + H+ + Octadecenoate (n-C18:1)  (periplasm)

174. Phospholipase A2 (phosphatidylethanolamine, n-C12:0) (periplasm)
   H2O + Phosphatidylethanolamine (didodecanoyl, n-C12:0) => 1-Acyl-sn-glycero-3-phosphoethanolamine (n-C12:0) + Dodecanoate (n-C12:0) + H+  (periplasm)
   Genes: NZ_CP050956_1_2582

175. Lysophospholipase L1 (2-acylglycerophosphoethanolamine, n-C12:0) (periplasm)
   1-Acyl-sn-glycero-3-phosphoethanolamine (n-C12:0) + H2O => Dodecanoate (n-C12:0) + Sn-Glycero-3-phosphoethanolamine + H+  (periplasm)

176. Glycerophosphodiester phosphodiesterase (Glycerophosphoethanolamine), EC 3.1.4.46
   Sn-Glycero-3-phosphoethanolamine + H2O => Ethanolamine + Glycerol 3-phosphate + H+  (periplasm)

177. Phospholipase A2 (phosphatidylethanolamine, n-C14:0) (periplasm)
   H2O + Phosphatidylethanolamine (ditetradecanoyl, n-C14:0) => 1-Acyl-sn-glycero-3-phosphoethanolamine (n-C14:0) + H+ + Tetradecanoate (n-C14:0)  (periplasm)
   Genes: NZ_CP050956_1_2582

178. Lysophospholipase L1 (2-acylglycerophosphoethanolamine, n-C14:0) (periplasm)
   1-Acyl-sn-glycero-3-phosphoethanolamine (n-C14:0) + H2O => Sn-Glycero-3-phosphoethanolamine + H+ + Tetradecanoate (n-C14:0)  (periplasm)

179. Phospholipase A2 (phosphatidylethanolamine, n-C14:1) (periplasm)
   H2O + Phosphatidylethanolamine (ditetradec-7-enoyl, n-C14:1) => 1-Acyl-sn-glycero-3-phosphoethanolamine (n-C14:1) + H+ + Tetradecenoate (n-C14:1)  (periplasm)
   Genes: NZ_CP050956_1_2582

180. Lysophospholipase L1 (2-acylglycerophosphoethanolamine, n-C14:1) (periplasm)
   1-Acyl-sn-glycero-3-phosphoethanolamine (n-C14:1) + H2O => Sn-Glycero-3-phosphoethanolamine + H+ + Tetradecenoate (n-C14:1)  (periplasm)

181. Phospholipase A2 (phosphatidylethanolamine, n-C16:0) (periplasm)
   H2O + Phosphatidylethanolamine (dihexadecanoyl, n-C16:0) => 1-Acyl-sn-glycero-3-phosphoethanolamine (n-C16:0) + H+ + Hexadecanoate (n-C16:0)  (periplasm)
   Genes: NZ_CP050956_1_2582

182. Lysophospholipase L1 (2-acylglycerophosphoethanolamine, n-C16:0) (periplasm)
   1-Acyl-sn-glycero-3-phosphoethanolamine (n-C16:0) + H2O => Sn-Glycero-3-phosphoethanolamine + H+ + Hexadecanoate (n-C16:0)  (periplasm)

183. Phospholipase A2 (phosphatidylethanolamine, n-C16:1) (periplasm)
   H2O + Phosphatidylethanolamine (dihexadec-9enoyl, n-C16:1) => 1-Acyl-sn-glycero-3-phosphoethanolamine (n-C16:1) + H+ + Hexadecenoate (n-C16:1)  (periplasm)
   Genes: NZ_CP050956_1_2582

184. Lysophospholipase L1 (2-acylglycerophosphoethanolamine, n-C16:1) (periplasm)
   1-Acyl-sn-glycero-3-phosphoethanolamine (n-C16:1) + H2O => Sn-Glycero-3-phosphoethanolamine + H+ + Hexadecenoate (n-C16:1)  (periplasm)

185. Phospholipase A2 (phosphatidylethanolamine, n-C18:0) (periplasm)
   H2O + Phosphatidylethanolamine (dioctadecanoyl, n-C18:0) => 1-Acyl-sn-glycero-3-phosphoethanolamine (n-C18:0) + H+ + Octadecanoate (n-C18:0)  (periplasm)
   Genes: NZ_CP050956_1_2582

186. Lysophospholipase L1 (2-acylglycerophosphoethanolamine, n-C18:0) (periplasm)
   1-Acyl-sn-glycero-3-phosphoethanolamine (n-C18:0) + H2O => Sn-Glycero-3-phosphoethanolamine + H+ + Octadecanoate (n-C18:0)  (periplasm)

187. Phospholipase A2 (phosphatidylethanolamine, n-C18:1) (periplasm)
   H2O + Phosphatidylethanolamine (dioctadec-11-enoyl, n-C18:1) => 1-Acyl-sn-glycero-3-phosphoethanolamine (n-C18:1) + H+ + Octadecenoate (n-C18:1)  (periplasm)
   Genes: NZ_CP050956_1_2582

188. Lysophospholipase L1 (2-acylglycerophosphoethanolamine, n-C18:1) (periplasm)
   1-Acyl-sn-glycero-3-phosphoethanolamine (n-C18:1) + H2O => Sn-Glycero-3-phosphoethanolamine + H+ + Octadecenoate (n-C18:1)  (periplasm)